Pathway: beta-Lactam resistance - Salmonella enterica subsp. enterica serovar Bovismorbificans
KEGG pathway senb01501
Organism: Salmonella enterica subsp. enterica serovar Bovismorbificans (Prokaryotes > Bacteria > Enterobacteria > Salmonella)
Projected from a reference pathway through KEGG orthologs, so not all of it need apply to this organism.
Class: Human Diseases > Drug resistance: antimicrobial

## Interactions and regulation (reference wiring, genes placed by orthology)
  Key: -> activation, -| inhibition, => induced expression, =| repressed expression, --- binding, -+- dissociation, ..> indirect effect, -/- lost interaction, ... state change.
  BN855_9410 [ompF] -> beta-Lactam antibiotics
  beta-Lactam antibiotics -| mrcA; BN855_19970 [mrdA]/BN855_6340 [mrdA]; ftsI/BN855_18930 [ftsI]; the complex of acrB + acrA + yohG/BN855_32660 [tolC]/BN855_3410 [oprM]
  beta-Lactam antibiotics -> ampG; mppA2 group (mppA2, oppB, oppC, oppD, oppF, BN855_18000 [oppA]) (indirect effect)
  mppA2 group -> nagZ (indirect effect)
  ampG -> nagZ (indirect effect)
  BN855_23480 [ompC] -> beta-Lactam antibiotics
  BN855_38320 [bla2] -| beta-Lactam antibiotics

## Genes
  BN855_9410: outer membrane protein F precursor [K09476]
  BN855_23480: hypothetical protein [K09475]
  ampG (BN855_4420): MFS family, muropeptide transporter [K08218]
  nagZ (BN855_11700): beta-N-acetylhexosaminidase [K01207; EC 3.2.1.52]
  mppA2 (BN855_17310): periplasmic murein peptide-binding protein [K15580]
  BN855_18000: hypothetical protein [K15580]
  oppB (BN855_17990): oligopeptide ABC transporter, permease protein OppB [K15581]
  oppC (BN855_17980): oligopeptide ABC transporter, permease protein OppC [K15582]
  oppD (BN855_17970): oligopeptide ABC transporter, ATP-binding protein OppD [K15583]
  oppF (BN855_17960): oligopeptide ABC transporter, ATP-binding protein OppF [K10823]
  ykfJ (BN855_3050): conserved hypothetical protein [K18148]
  acrA (BN855_4730): acriflavin resistance protein A precursor [K03585]
  acrB (BN855_4720): RND family, acridine efflux pump [K18138]
  yohG (BN855_22620): putative lipoprotein [K18139]
  BN855_3410: outer membrane protein OprM, truncated [K18139]
  BN855_32660: outer membrane protein TolC [K12340]
  mrcA (BN855_35710): penicillin-binding protein 1A [K05366; EC 2.4.99.28, 3.4.16.4]
  BN855_19970: hypothetical protein [K05515; EC 3.4.16.4]
  BN855_6340: penicillin-binding protein 2 [K05515; EC 3.4.16.4]
  ftsI (BN855_1280): peptidoglycan synthetase FtsI [K03587; EC 3.4.16.4]
  BN855_18930: hypothetical protein [K03587; EC 3.4.16.4]
  BN855_38320: beta-lactamase [K17837; EC 3.5.2.6]
